Path2Models BMID000000141380: Caprolactam degradation
Organism: Granulicella tundricola MP5ACTX9
2 reactions and 2 genes.
The model assigns no subsystems; reactions are grouped by the KEGG pathway of their KEGG reaction, so a group may be only a fragment of its pathway. Arrows are two-way because the pipeline did not curate directions.

reaction | equation | compartment | EC | gene rule | PMID
MNXR60328_i: (S)-3-hydroxyacyl-CoA:NAD+ oxidoreductase | H(+) + NADH(2-) + 3-oxoadipyl-CoA(5-) <-> 3-hydroxyadipyl-CoA + NAD(+) | intracellular | 1.1.1.157, 1.1.1.35 | AciX9_1202 | -
MNXR6968_i: 6-oxohexanoate:NADP oxidoreductase | H2O + NADP(+) + 6-oxohexanoate <-> 2 H(+) + adipate(2-) + NADPH | intracellular | 1.2.1.4, 1.2.1.63 | AciX9_4245 | -